MegaModel for ASV00044;seqs=695095;samples=947 from 1 members (ModelSEED/MicrobiomeNotebooks): Peptide metabolism
Organism: Ruminococcus sp. 5_1_39BFAA
15 reactions and 5 genes.
The model file names no subsystems; reactions are grouped by the subsystem or pathway that their identifiers have in BiGG, VMH, KEGG or MetaCyc, so a group may be only a fragment of its pathway.

1. Hydrolysis of L-alanyl-L-aspartate, EC 3.4.11.23
   L-alanyl-L-aspartate + H2O <=> L-alanine + L-aspartate  (cytosol)
   Genes: 457412.4.peg.1317 or 457412.4.peg.2822 or 457412.4.peg.481 or 457412.4.peg.514 or 457412.4.peg.8

2. Hydrolysis of L-alanyl-L-glutamine, EC 3.4.11.23
   L-alanyl-L-glutamine + H2O <=> L-alanine + L-glutamine  (cytosol)
   Genes: 457412.4.peg.1317 or 457412.4.peg.2822 or 457412.4.peg.481 or 457412.4.peg.514 or 457412.4.peg.8

3. Hydrolysis of L-alanyl-L-glutamate, EC 3.4.11.23
   L-alanyl-L-glutamate + H2O <=> L-alanine + L-glutamate  (cytosol)
   Genes: 457412.4.peg.1317 or 457412.4.peg.2822 or 457412.4.peg.481 or 457412.4.peg.514 or 457412.4.peg.8

4. Hydrolysis of L-alanylglycine, EC 3.4.11.23
   L-alanylglycine + H2O <=> L-alanine + Glycine  (cytosol)
   Genes: 457412.4.peg.1317 or 457412.4.peg.2822 or 457412.4.peg.481 or 457412.4.peg.514 or 457412.4.peg.8

5. Hydrolysis of L-alanyl-L-histidine, EC 3.4.11.23
   L-alanyl-L-histidine + H2O <=> L-histidine + L-alanine  (cytosol)
   Genes: 457412.4.peg.1317 or 457412.4.peg.2822 or 457412.4.peg.481 or 457412.4.peg.514 or 457412.4.peg.8

6. Hydrolysis of L-alanyl-L-leucine, EC 3.4.11.23
   L-alanyl-L-leucine + H2O <=> L-leucine + L-alanine  (cytosol)
   Genes: 457412.4.peg.1317 or 457412.4.peg.2822 or 457412.4.peg.481 or 457412.4.peg.514 or 457412.4.peg.8

7. Hydrolysis of L-alanyl-L-threonine, EC 3.4.11.23
   L-alanyl-L-threonine + H2O <=> L-threonine + L-alanine  (cytosol)
   Genes: 457412.4.peg.1317 or 457412.4.peg.2822 or 457412.4.peg.481 or 457412.4.peg.514 or 457412.4.peg.8

8. Hydrolysis of L-methionyl-L-alanine, EC 3.4.11.23
   L-methionyl-L-alanine + H2O <=> L-alanine + L-methionine  (cytosol)
   Genes: 457412.4.peg.1317 or 457412.4.peg.2822 or 457412.4.peg.481 or 457412.4.peg.514 or 457412.4.peg.8

9. Hydrolysis of Glycyl-L-methionine, EC 3.4.11.23
   Glycyl-L-methionine + H2O <=> Glycine + L-methionine  (cytosol)
   Genes: 457412.4.peg.1317 or 457412.4.peg.2822 or 457412.4.peg.481 or 457412.4.peg.514 or 457412.4.peg.8

10. Hydrolysis of Glycyl-L-asparagine, EC 3.4.11.23
   Glycyl-L-asparagine + H2O <=> L-asparagine + Glycine  (cytosol)
   Genes: 457412.4.peg.1317 or 457412.4.peg.2822 or 457412.4.peg.481 or 457412.4.peg.514 or 457412.4.peg.8

11. Hydrolysis of Glycyl-L-aspartate, EC 3.4.11.23
   Glycyl-L-aspartate + H2O <=> L-aspartate + Glycine  (cytosol)
   Genes: 457412.4.peg.1317 or 457412.4.peg.2822 or 457412.4.peg.481 or 457412.4.peg.514 or 457412.4.peg.8

12. Hydrolysis of Glycyl-L-glutamine, EC 3.4.11.23
   Glycyl-L-glutamine + H2O <=> L-glutamine + Glycine  (cytosol)
   Genes: 457412.4.peg.1317 or 457412.4.peg.2822 or 457412.4.peg.481 or 457412.4.peg.514 or 457412.4.peg.8

13. Hydrolysis of Glycyl-L-glutamate, EC 3.4.11.23
   Glycyl-L-glutamate + H2O <=> L-glutamate + Glycine  (cytosol)
   Genes: 457412.4.peg.1317 or 457412.4.peg.2822 or 457412.4.peg.481 or 457412.4.peg.514 or 457412.4.peg.8

14. Hydrolysis of Glycyl-L-tyrosine, EC 3.4.11.23
   Glycyl-L-tyrosine + H2O <=> Glycine + L-tyrosine  (cytosol)
   Genes: 457412.4.peg.1317 or 457412.4.peg.2822 or 457412.4.peg.481 or 457412.4.peg.514 or 457412.4.peg.8

15. Gly-Cys aminopeptidase
   Gly-Cys + H2O => L-cysteine + Glycine  (cytosol)
   Genes: 457412.4.peg.1317 or 457412.4.peg.2822 or 457412.4.peg.481 or 457412.4.peg.514 or 457412.4.peg.8